ModelinRefCondition_met_L_c (bgoli/cbmpy-dev): Sulfolipid Biosynthesis
Organism: an organism or community that the file does not name
10 reactions.
The model file names no subsystems; reactions are grouped by the subsystem or pathway that their identifiers have in BiGG, VMH, KEGG or MetaCyc, so a group may be only a fragment of its pathway.

1. UDP-6-sulfo-6-deoxyglucose sulfohydrolase (SQD1), EC 3.13.1.1
   H+ + UDPglucose + Sulfite → H2O + UDP-6-sulfoquinovose  (cytosol)

2. sulfoquinovosyltransferase  (n-C18_2) (SQD2_182_9_12)
   H2O + 1,2-Diacyl-sn-glycerol (dioctadec-9-12-dienoyl, n-C18_2) + UDP-6-sulfoquinovose → H+ + UDP + Sulfoquinovosyldiacylglycerol (n-C18_2)  (cytosol)

3. sulfoquinovosyltransferase  (n-C18_0) (SQD2_180)
   H2O + 1,2-Diacyl-sn-glycerol (dioctadecanoyl, n-C18_0) + UDP-6-sulfoquinovose → H+ + UDP + Sulfoquinovosyldiacylglycerol (n-C18_0)  (cytosol)

4. sulfoquinovosyltransferase  (n-C18_1) (SQD2_181_9)
   H2O + 1,2-Diacyl-sn-glycerol (dioctadec-9-enoyl, n-C18_1) + UDP-6-sulfoquinovose → H+ + UDP + Sulfoquinovosyldiacylglycerol (n-C18_1)  (cytosol)

5. sulfoquinovosyltransferase  (n-C18_4) (SQD2_184_6_9_12_15)
   H2O + 1,2-Diacyl-sn-glycerol (dioctadec-6-9-12-15-tetraenoyl, n-C18_4) + UDP-6-sulfoquinovose → H+ + UDP + Sulfoquinovosyldiacylglycerol (n-C18_4)  (cytosol)

6. sulfoquinovosyltransferase  (n-C18_3) (SQD2_183_9_12_15)
   H2O + 1,2-Diacyl-sn-glycerol (dioctadec-9-12-15-trienoyl, n-C18_3) + UDP-6-sulfoquinovose → H+ + UDP + Sulfoquinovosyldiacylglycerol (n-C18_3)  (cytosol)

7. sulfoquinovosyltransferase  (n-C16_1) (SQD2_161)
   H2O + 1,2-Diacyl-sn-glycerol (dihexadec-9-enoyl, n-C16_1) + UDP-6-sulfoquinovose → H+ + UDP + Sulfoquinovosyldiacylglycerol (n-C16_1)  (cytosol)

8. sulfoquinovosyltransferase  (n-C16_0) (SQD2_160)
   H2O + 1,2-Diacyl-sn-glycerol (dihexadecanoyl, n-C16_0) + UDP-6-sulfoquinovose → H+ + UDP + Sulfoquinovosyldiacylglycerol (n-C16_0)  (cytosol)

9. sulfoquinovosyltransferase  (n-C18_1) (SQD2_181)
   H2O + 1,2-Diacyl-sn-glycerol (dioctadec-11-enoyl, n-C18_1) + UDP-6-sulfoquinovose → H+ + UDP + Sulfoquinovosyldiacylglycerol (n-C18_1)  (cytosol)

10. sulfoquinovosyltransferase  (n-C18_3) (SQD2_183_6_9_12)
   H2O + 1,2-Diacyl-sn-glycerol (dioctadec-6-9-12-trienoyl, n-C18_3) + UDP-6-sulfoquinovose → H+ + UDP + Sulfoquinovosyldiacylglycerol (n-C18_3)  (cytosol)